AGORA2 Enterococcus faecalis B3042: Nucleotide salvage pathway
Organism: Enterococcus faecalis B3042
4 reactions and 4 genes.

1. Adenine Phosphoribosyltransferase (ADPT), EC 2.4.2.7, 2.4.2.8
   Adenine + 5-Phospho-alpha-D-ribose 1-diphosphate => AMP + Diphosphate  (cytosol)
   Genes: SAE_RS13860

2. Guanine Phosphoribosyltransferase (GUAPRT), EC 2.4.2.22, 2.4.2.7, 2.4.2.8
   Guanine + 5-Phospho-alpha-D-ribose 1-diphosphate => GMP + Diphosphate  (cytosol)
   Genes: SAE_RS05200

3. Hypoxanthine Phosphoribosyltransferase (Hypoxanthine) (HXPRT), EC 2.4.2.8
   Hypoxanthine + 5-Phospho-alpha-D-ribose 1-diphosphate => IMP + Diphosphate  (cytosol)
   Genes: SAE_RS05200

4. uracil phosphoribosyltransferase (UPPRT), EC 2.4.2.9
   5-Phospho-alpha-D-ribose 1-diphosphate + uracil => Diphosphate + UMP  (cytosol)
   Genes: (SAE_RS17235 or SAE_RS14020) and SAE_RS14020